# Biosynthesis of amino acids - Bartonella kosoy
KEGG pathway bky01230
Organism: Bartonella kosoy (Prokaryotes > Bacteria > Alphaproteobacteria > Bartonella)
Derived from the reference map by orthology, which does not show that the pathway is active here.
Class: Pathway map

Lysine biosynthesis, succinyl-DAP pathway, aspartate => lysine (module M00016, complete in this genome)
1) L-Aspartate => 4-Phospho-L-aspartate. ATP + L-Aspartate <=> ADP + 4-Phospho-L-aspartate (R00480, EC 2.7.2.4). Catalysed by aspartate kinase: D1093_04700.
2) 4-Phospho-L-aspartate => L-Aspartate 4-semialdehyde. L-Aspartate 4-semialdehyde + Orthophosphate + NADP+ <=> 4-Phospho-L-aspartate + NADPH + H+ (R02291, EC 1.2.1.11). Catalysed by aspartate-semialdehyde dehydrogenase: D1093_08545.
3) L-Aspartate 4-semialdehyde => (2S,4S)-4-Hydroxy-2,3,4,5-tetrahydrodipicolinate. L-Aspartate 4-semialdehyde + Pyruvate <=> (2S,4S)-4-Hydroxy-2,3,4,5-tetrahydrodipicolinate + H2O (R10147, EC 4.3.3.7). Catalysed by 4-hydroxy-tetrahydrodipicolinate synthase: D1093_05415.
4) (2S,4S)-4-Hydroxy-2,3,4,5-tetrahydrodipicolinate => 2,3,4,5-Tetrahydrodipicolinate. 2,3,4,5-Tetrahydrodipicolinate + NAD+ + H2O <=> (2S,4S)-4-Hydroxy-2,3,4,5-tetrahydrodipicolinate + NADH + H+ (R04198, EC 1.17.1.8). Catalysed by 4-hydroxy-tetrahydrodipicolinate reductase: D1093_08290. Alternatively: 2,3,4,5-Tetrahydrodipicolinate + NADP+ + H2O <=> (2S,4S)-4-Hydroxy-2,3,4,5-tetrahydrodipicolinate + NADPH + H+ (R04199, EC 1.17.1.8). Catalysed by 4-hydroxy-tetrahydrodipicolinate reductase: D1093_08290.
5) 2,3,4,5-Tetrahydrodipicolinate => N-Succinyl-2-L-amino-6-oxoheptanedioate. Succinyl-CoA + 2,3,4,5-Tetrahydrodipicolinate + H2O <=> CoA + N-Succinyl-2-L-amino-6-oxoheptanedioate (R04365, EC 2.3.1.117). Catalysed by 2,3,4,5-tetrahydropyridine-2,6-dicarboxylate N-succinyltransferase: dapD (D1093_01675).
6) N-Succinyl-2-L-amino-6-oxoheptanedioate => N-Succinyl-LL-2,6-diaminoheptanedioate. N-Succinyl-LL-2,6-diaminoheptanedioate + 2-Oxoglutarate <=> N-Succinyl-2-L-amino-6-oxoheptanedioate + L-Glutamate (R04475, EC 2.6.1.17). Catalysed by acetylornithine/N-succinyldiaminopimelate aminotransferase: D1093_01850.
7) N-Succinyl-LL-2,6-diaminoheptanedioate => LL-2,6-Diaminoheptanedioate. N-Succinyl-LL-2,6-diaminoheptanedioate + H2O <=> Succinate + LL-2,6-Diaminoheptanedioate (R02734, EC 3.5.1.18). Catalysed by succinyl-diaminopimelate desuccinylase: dapE (D1093_01585).
8) LL-2,6-Diaminoheptanedioate <=> meso-2,6-Diaminoheptanedioate (R02735, EC 5.1.1.7). Catalysed by diaminopimelate epimerase: D1093_01295.
9) meso-2,6-Diaminoheptanedioate => L-Lysine. meso-2,6-Diaminoheptanedioate <=> L-Lysine + CO2 (R00451, EC 4.1.1.20). Catalysed by diaminopimelate decarboxylase: lysA (D1093_01080).

Shikimate pathway, phosphoenolpyruvate + erythrose-4P => chorismate (module M00022, complete in this genome)
1) Phosphoenolpyruvate + D-Erythrose 4-phosphate => 2-Dehydro-3-deoxy-D-arabino-heptonate 7-phosphate. Phosphoenolpyruvate + D-Erythrose 4-phosphate + H2O <=> 2-Dehydro-3-deoxy-D-arabino-heptonate 7-phosphate + Orthophosphate (R01826, EC 2.5.1.54). Catalysed by 3-deoxy-7-phosphoheptulonate synthase: D1093_06150.
2) 2-Dehydro-3-deoxy-D-arabino-heptonate 7-phosphate => 3-Dehydroquinate. 2-Dehydro-3-deoxy-D-arabino-heptonate 7-phosphate <=> 3-Dehydroquinate + Orthophosphate (R03083, EC 4.2.3.4). Catalysed by 3-dehydroquinate synthase: D1093_01195.
3) 3-Dehydroquinate => 3-Dehydroshikimate. 3-Dehydroquinate <=> 3-Dehydroshikimate + H2O (R03084, EC 4.2.1.10). Catalysed by 3-dehydroquinate dehydratase II: aroQ (D1093_01920).
4) 3-Dehydroshikimate => Shikimate. Shikimate + NADP+ <=> 3-Dehydroshikimate + NADPH + H+ (R02413, EC 1.1.1.25). Catalysed by shikimate dehydrogenase: D1093_01370.
5) Shikimate => Shikimate 3-phosphate. ATP + Shikimate <=> ADP + Shikimate 3-phosphate (R02412, EC 2.7.1.71). Catalysed by shikimate kinase: D1093_01190.
6) Shikimate 3-phosphate => 5-O-(1-Carboxyvinyl)-3-phosphoshikimate. Phosphoenolpyruvate + Shikimate 3-phosphate <=> Orthophosphate + 5-O-(1-Carboxyvinyl)-3-phosphoshikimate (R03460, EC 2.5.1.19). Catalysed by 3-phosphoshikimate 1-carboxyvinyltransferase: aroA (D1093_01720).
7) 5-O-(1-Carboxyvinyl)-3-phosphoshikimate => Chorismate. 5-O-(1-Carboxyvinyl)-3-phosphoshikimate <=> Chorismate + Orthophosphate (R01714, EC 4.2.3.5). Catalysed by chorismate synthase: aroC (D1093_04845).

Glycolysis, core module involving three-carbon compounds (module M00002, complete in this genome)
1) Glycerone phosphate <=> D-Glyceraldehyde 3-phosphate. D-Glyceraldehyde 3-phosphate <=> Glycerone phosphate (R01015, EC 5.3.1.1). Catalysed by triosephosphate isomerase (TIM): D1093_05755.
2) D-Glyceraldehyde 3-phosphate <=> 3-Phospho-D-glyceroyl phosphate. D-Glyceraldehyde 3-phosphate + Orthophosphate + NAD+ <=> 3-Phospho-D-glyceroyl phosphate + NADH + H+ (R01061, EC 1.2.1.12). Catalysed by glyceraldehyde 3-phosphate dehydrogenase (phosphorylating): gap (D1093_00440).
3) 3-Phospho-D-glyceroyl phosphate <=> 3-Phospho-D-glycerate. ATP + 3-Phospho-D-glycerate <=> ADP + 3-Phospho-D-glyceroyl phosphate (R01512, EC 2.7.2.3). Catalysed by phosphoglycerate kinase: D1093_00435.
4) 3-Phospho-D-glycerate <=> 2-Phospho-D-glycerate. 2-Phospho-D-glycerate <=> 3-Phospho-D-glycerate (R01518, EC 5.4.2.11). Catalysed by 2,3-bisphosphoglycerate-dependent phosphoglycerate mutase: D1093_08295.
5) 2-Phospho-D-glycerate <=> Phosphoenolpyruvate. 2-Phospho-D-glycerate <=> Phosphoenolpyruvate + H2O (R00658, EC 4.2.1.11). Catalysed by enolase 1/2/3: D1093_05775.
6) Phosphoenolpyruvate => Pyruvate. ATP + Pyruvate <=> ADP + Phosphoenolpyruvate (R00200, EC 2.7.1.40). Catalysed by pyruvate kinase: pyk (D1093_00475).

Threonine biosynthesis, aspartate => homoserine => threonine (module M00018, complete in this genome)
1) L-Aspartate => 4-Phospho-L-aspartate. Reaction R00480 (D1093_04700), as in step 1 of module M00016.
2) 4-Phospho-L-aspartate => L-Aspartate 4-semialdehyde. Reaction R02291 (D1093_08545), as in step 2 of module M00016.
3) L-Aspartate 4-semialdehyde => L-Homoserine. L-Homoserine + NAD+ <=> L-Aspartate 4-semialdehyde + NADH + H+ (R01773, EC 1.1.1.3). Catalysed by homoserine dehydrogenase: D1093_03970. Alternatively: L-Homoserine + NADP+ <=> L-Aspartate 4-semialdehyde + NADPH + H+ (R01775, EC 1.1.1.3). Catalysed by homoserine dehydrogenase: D1093_03970.
4) L-Homoserine => O-Phospho-L-homoserine. ATP + L-Homoserine <=> ADP + O-Phospho-L-homoserine (R01771, EC 2.7.1.39). Catalysed by homoserine kinase type II: D1093_04900.
5) O-Phospho-L-homoserine => L-Threonine. O-Phospho-L-homoserine + H2O <=> L-Threonine + Orthophosphate (R01466, EC 4.2.3.1). Catalysed by threonine synthase: D1093_04930.

Ornithine biosynthesis, glutamate => ornithine (module M00028, complete in this genome)
1) L-Glutamate => N-Acetyl-L-glutamate. Acetyl-CoA + L-Glutamate <=> CoA + N-Acetyl-L-glutamate (R00259, EC 2.3.1.1). Catalysed by glutamate N-acetyltransferase / amino-acid N-acetyltransferase: argJ (D1093_02340).
2) N-Acetyl-L-glutamate => N-Acetyl-L-glutamate 5-phosphate. ATP + N-Acetyl-L-glutamate <=> ADP + N-Acetyl-L-glutamate 5-phosphate (R02649, EC 2.7.2.8). Catalysed by acetylglutamate kinase: argB (D1093_01660).
3) N-Acetyl-L-glutamate 5-phosphate => N-Acetyl-L-glutamate 5-semialdehyde. N-Acetyl-L-glutamate 5-semialdehyde + Orthophosphate + NADP+ <=> N-Acetyl-L-glutamate 5-phosphate + NADPH + H+ (R03443, EC 1.2.1.38). Catalysed by N-acetyl-gamma-glutamyl-phosphate reductase: argC (D1093_07060).
4) N-Acetyl-L-glutamate 5-semialdehyde => N-Acetylornithine. N-Acetylornithine + 2-Oxoglutarate <=> N-Acetyl-L-glutamate 5-semialdehyde + L-Glutamate (R02283, EC 2.6.1.11). Catalysed by acetylornithine/N-succinyldiaminopimelate aminotransferase: D1093_01850.
5) N-Acetylornithine => L-Ornithine. N-Acetylornithine + L-Glutamate <=> L-Ornithine + N-Acetyl-L-glutamate (R02282, EC 2.3.1.35). Catalysed by glutamate N-acetyltransferase / amino-acid N-acetyltransferase: argJ.

Pentose phosphate pathway, non-oxidative phase, fructose-6P => ribose-5P (module M00007, complete in this genome)
1) D-Fructose 6-phosphate + D-Glyceraldehyde 3-phosphate <=> D-Erythrose 4-phosphate + D-Xylulose 5-phosphate (R01067, EC 2.2.1.1). Catalysed by transketolase: tkt (D1093_00445).
2) D-Erythrose 4-phosphate + D-Fructose 6-phosphate <=> Sedoheptulose 7-phosphate + D-Glyceraldehyde 3-phosphate. Sedoheptulose 7-phosphate + D-Glyceraldehyde 3-phosphate <=> D-Erythrose 4-phosphate + D-Fructose 6-phosphate (R08575, EC 2.2.1.2). Catalysed by transaldolase: fsa (D1093_00610).
3) Sedoheptulose 7-phosphate + D-Glyceraldehyde 3-phosphate <=> D-Ribose 5-phosphate + D-Xylulose 5-phosphate (R01641, EC 2.2.1.1). Catalysed by transketolase: tkt.
4) D-Xylulose 5-phosphate <=> D-Ribulose 5-phosphate. D-Ribulose 5-phosphate <=> D-Xylulose 5-phosphate (R01529, EC 5.1.3.1). Catalysed by ribulose-phosphate 3-epimerase: D1093_04120.
5) D-Ribulose 5-phosphate <=> D-Ribose 5-phosphate. D-Ribose 5-phosphate <=> D-Ribulose 5-phosphate (R01056, EC 5.3.1.6). Catalysed by ribose 5-phosphate isomerase A: rpiA (D1093_06135).

Citrate cycle, first carbon oxidation, oxaloacetate => 2-oxoglutarate (module M00010, complete in this genome)
1) Oxaloacetate + Acetyl-CoA => Citrate. Citrate + CoA <=> Acetyl-CoA + H2O + Oxaloacetate (R00351, EC 2.3.3.1). Catalysed by citrate synthase: gltA (D1093_06120).
2) Citrate => Isocitrate. Citrate <=> cis-Aconitate + H2O (R01325, EC 4.2.1.3). Catalysed by aconitate hydratase: acnA (D1093_01895). Then: Isocitrate <=> cis-Aconitate + H2O (R01900, EC 4.2.1.3). Catalysed by aconitate hydratase: acnA. Alternatively: Citrate <=> Isocitrate (R01324, EC 4.2.1.3). Catalysed by aconitate hydratase: acnA.
3) Isocitrate => 2-Oxoglutarate. Isocitrate + NADP+ <=> Oxalosuccinate + NADPH + H+ (R01899, EC 1.1.1.42). Catalysed by isocitrate dehydrogenase: D1093_03960. Then: Oxalosuccinate <=> 2-Oxoglutarate + CO2 (R00268, EC 1.1.1.42). Catalysed by isocitrate dehydrogenase: D1093_03960. Alternatively: Isocitrate + NADP+ <=> 2-Oxoglutarate + CO2 + NADPH + H+ (R00267, EC 1.1.1.42). Catalysed by isocitrate dehydrogenase: D1093_03960.

Proline biosynthesis, glutamate => proline (module M00015, complete in this genome)
1) L-Glutamate => L-Glutamyl 5-phosphate. ATP + L-Glutamate <=> ADP + L-Glutamyl 5-phosphate (R00239, EC 2.7.2.11). Catalysed by glutamate 5-kinase: D1093_02130.
2) L-Glutamyl 5-phosphate => L-Glutamate 5-semialdehyde. L-Glutamate 5-semialdehyde + Orthophosphate + NADP+ <=> L-Glutamyl 5-phosphate + NADPH + H+ (R03313, EC 1.2.1.41). Catalysed by glutamate-5-semialdehyde dehydrogenase: D1093_02135.
3) L-Glutamate 5-semialdehyde => (S)-1-Pyrroline-5-carboxylate. L-Glutamate 5-semialdehyde <=> (S)-1-Pyrroline-5-carboxylate + H2O (R03314). Non-enzymatic.
4) (S)-1-Pyrroline-5-carboxylate => L-Proline. L-Proline + NADP+ <=> (S)-1-Pyrroline-5-carboxylate + NADPH + H+ (R01251, EC 1.5.1.2). Catalysed by pyrroline-5-carboxylate reductase: D1093_08255.

Valine/isoleucine biosynthesis, pyruvate => valine / 2-oxobutanoate => isoleucine (module M00019, partly present)
1) Pyruvate => (S)-2-Acetolactate. (S)-2-Acetolactate + CO2 <=> 2 Pyruvate (R00226, EC 2.2.1.6). Catalysed by acetolactate synthase I/II/III large subunit: D1093_07715.
2) (S)-2-Acetolactate <=> 3-Hydroxy-3-methyl-2-oxobutanoic acid (R05071, EC 1.1.1.86). Catalysed by ketol-acid reductoisomerase: ilvC (D1093_07685).
3) 3-Hydroxy-3-methyl-2-oxobutanoic acid => (R)-2,3-Dihydroxy-3-methylbutanoate. (R)-2,3-Dihydroxy-3-methylbutanoate + NADP+ <=> 3-Hydroxy-3-methyl-2-oxobutanoic acid + NADPH + H+ (R04440, EC 1.1.1.86). Catalysed by ketol-acid reductoisomerase: ilvC.
* Alternative to steps 2-3: (S)-2-Acetolactate => (R)-2,3-Dihydroxy-3-methylbutanoate. (R)-2,3-Dihydroxy-3-methylbutanoate + NADP+ <=> (S)-2-Acetolactate + NADPH + H+ (R04439, EC 1.1.1.86). Catalysed by ketol-acid reductoisomerase: ilvC.
4) (R)-2,3-Dihydroxy-3-methylbutanoate => 3-Methyl-2-oxobutanoic acid. (R)-2,3-Dihydroxy-3-methylbutanoate <=> 3-Methyl-2-oxobutanoic acid + H2O (R04441, EC 4.2.1.9). Catalysed by dihydroxy-acid dehydratase: ilvD (D1093_01805).
5) 3-Methyl-2-oxobutanoic acid <=> L-Valine. L-Valine + 2-Oxoglutarate <=> 3-Methyl-2-oxobutanoic acid + L-Glutamate (R01214, EC 2.6.1.42). Catalysed by branched-chain amino acid aminotransferase: D1093_03980.
6) New starting compound: 2-Oxobutanoate => (S)-2-Aceto-2-hydroxybutanoate. Pyruvate + 2-Oxobutanoate <=> (S)-2-Aceto-2-hydroxybutanoate + CO2 (R08648, EC 2.2.1.6). Catalysed by acetolactate synthase I/II/III large subunit: D1093_07715.
7) (S)-2-Aceto-2-hydroxybutanoate <=> (R)-3-Hydroxy-3-methyl-2-oxopentanoate (R05069, EC 1.1.1.86). Catalysed by ketol-acid reductoisomerase: ilvC.
8) (R)-3-Hydroxy-3-methyl-2-oxopentanoate => (R)-2,3-Dihydroxy-3-methylpentanoate. (R)-2,3-Dihydroxy-3-methylpentanoate + NADP+ <=> (R)-3-Hydroxy-3-methyl-2-oxopentanoate + NADPH + H+ (R05068, EC 1.1.1.86). Catalysed by ketol-acid reductoisomerase: ilvC.
9) (R)-2,3-Dihydroxy-3-methylpentanoate => (S)-3-Methyl-2-oxopentanoic acid. (R)-2,3-Dihydroxy-3-methylpentanoate <=> (S)-3-Methyl-2-oxopentanoic acid + H2O (R05070, EC 4.2.1.9). Catalysed by dihydroxy-acid dehydratase: ilvD.
10) (S)-3-Methyl-2-oxopentanoic acid <=> L-Isoleucine. L-Isoleucine + 2-Oxoglutarate <=> (S)-3-Methyl-2-oxopentanoic acid + L-Glutamate (R02199, EC 2.6.1.42). Catalysed by branched-chain amino acid aminotransferase: D1093_03980.

Phenylalanine biosynthesis, chorismate => phenylpyruvate => phenylalanine (module M00024, partly present)
1) Chorismate <=> Prephenate (R01715, EC 5.4.99.5). Catalysed by chorismate mutase: D1093_01010.
2) Prephenate => Phenylpyruvate. Prephenate <=> Phenylpyruvate + H2O + CO2 (R01373, EC 4.2.1.51). Catalysed by prephenate dehydratase: D1093_02510.
3) Phenylpyruvate => L-Phenylalanine. L-Phenylalanine + 2-Oxoglutarate <=> Phenylpyruvate + L-Glutamate (R00694, EC 2.6.1.1). Catalysed by aspartate aminotransferase: D1093_05310.

Further reactions
* N-(L-Arginino)succinate => L-Arginine + Fumarate. N-(L-Arginino)succinate <=> Fumarate + L-Arginine (R01086, EC 4.3.2.1). Catalysed by argininosuccinate lyase: argH (D1093_01090).
* L-Threonine => 2-Oxobutanoate. L-Threonine <=> 2-Oxobutanoate + Ammonia (R00996, EC 4.3.1.19). Catalysed by threonine dehydratase: ilvA (D1093_03185).
* L-Methionine => S-Adenosyl-L-methionine. Orthophosphate + Diphosphate + S-Adenosyl-L-methionine <=> ATP + L-Methionine + H2O (R00177, EC 2.5.1.6). Catalysed by S-adenosylmethionine synthetase: D1093_02435.
* D-Fructose 1,6-bisphosphate <=> D-Glyceraldehyde 3-phosphate. D-Fructose 1,6-bisphosphate <=> Glycerone phosphate + D-Glyceraldehyde 3-phosphate (R01068, EC 4.1.2.13). Catalysed by fructose-bisphosphate aldolase, class I: D1093_00430.
* 3-Phosphonooxypyruvate <=> O-Phospho-L-serine. O-Phospho-L-serine + 2-Oxoglutarate <=> 3-Phosphonooxypyruvate + L-Glutamate (R04173, EC 2.6.1.52). Catalysed by phosphoserine aminotransferase: D1093_04485.
* Prephenate => 3-(4-Hydroxyphenyl)pyruvate. Prephenate + NAD+ <=> 3-(4-Hydroxyphenyl)pyruvate + CO2 + NADH + H+ (R01728, EC 1.3.1.12). Catalysed by cyclohexadieny/prephenate dehydrogenase: D1093_01110.
* 3-(4-Hydroxyphenyl)pyruvate => L-Tyrosine. L-Tyrosine + 2-Oxoglutarate <=> 3-(4-Hydroxyphenyl)pyruvate + L-Glutamate (R00734, EC 2.6.1.1). Catalysed by aspartate aminotransferase: D1093_05310.
* L-Arogenate => L-Tyrosine. L-Arogenate + NAD+ <=> L-Tyrosine + CO2 + NADH + H+ (R00732, EC 1.3.1.43). Catalysed by cyclohexadieny/prephenate dehydrogenase: D1093_01110.
* L-Arogenate => L-Phenylalanine. L-Arogenate <=> L-Phenylalanine + H2O + CO2 (R00691, EC 4.2.1.51). Catalysed by prephenate dehydratase: D1093_02510.
* D-Ribose 5-phosphate => 5-Phospho-alpha-D-ribose 1-diphosphate. ATP + D-Ribose 5-phosphate <=> AMP + 5-Phospho-alpha-D-ribose 1-diphosphate (R01049, EC 2.7.6.1). Catalysed by ribose-phosphate pyrophosphokinase: D1093_05225.
* L-Aspartate <=> Oxaloacetate. L-Aspartate + 2-Oxoglutarate <=> Oxaloacetate + L-Glutamate (R00355, EC 2.6.1.1). Catalysed by aspartate aminotransferase: D1093_05310.
* L-Glutamate => L-Glutamine. ATP + L-Glutamate + Ammonia <=> ADP + Orthophosphate + L-Glutamine (R00253, EC 6.3.1.2). Catalysed by glutamine synthetase: glnA (D1093_03905), D1093_04625.
* Glycine <=> L-Serine. 5,10-Methylenetetrahydrofolate + Glycine + H2O <=> Tetrahydrofolate + L-Serine (R00945, EC 2.1.2.1). Catalysed by glycine hydroxymethyltransferase: D1093_07055.
* L-Serine => Pyruvate. L-Serine <=> Pyruvate + Ammonia (R00220, EC 4.3.1.17, 4.3.1.19). Catalysed by L-serine dehydratase: D1093_05995; threonine dehydratase: ilvA.
* (S)-1-Pyrroline-5-carboxylate => L-Proline. L-Proline + NAD+ <=> (S)-1-Pyrroline-5-carboxylate + NADH + H+ (R01248, EC 1.5.1.2). Catalysed by pyrroline-5-carboxylate reductase: D1093_08255.
* L-Leucine <=> 4-Methyl-2-oxopentanoate. L-Leucine + 2-Oxoglutarate <=> 4-Methyl-2-oxopentanoate + L-Glutamate (R01090, EC 2.6.1.42). Catalysed by branched-chain amino acid aminotransferase: D1093_03980.

Modules complete in this genome
* Shikimate pathway, phosphoenolpyruvate + erythrose-4P => chorismate (M00022)
* Ornithine biosynthesis, glutamate => ornithine (M00028)
* Citrate cycle, first carbon oxidation, oxaloacetate => 2-oxoglutarate (M00010)
* Glycolysis, core module involving three-carbon compounds (M00002)
* PRPP biosynthesis, ribose-5P => PRPP (M00005)
* Pentose phosphate pathway, non-oxidative phase, fructose-6P => ribose-5P (M00007)
* Proline biosynthesis, glutamate => proline (M00015)
* Lysine biosynthesis, succinyl-DAP pathway, aspartate => lysine (M00016)
* Threonine biosynthesis, aspartate => homoserine => threonine (M00018)
